Reactions with no subsystem in Limosilactobacillus reuteri subsp. reuteri JCM 1112 = DSM 20016 (part 2 of 2)
Subsystem of KBase model GCF_000016825.1, a genome-scale metabolic model of Limosilactobacillus reuteri subsp. reuteri JCM 1112 = DSM 20016. It holds 228 reactions and 165 genes.

reaction | equation | compartment | EC | gene rule | PMID
rxn05372_c0: 10-methyl-3-oxo-dodecanoyl-ACP:NADP+ oxidoreductase | NADPH + H+ + 10-methyl-3-oxo-dodecanoyl-ACP <=> NADP + 10-methyl-3-hydroxy-dodecanoyl-ACP | cytosol | 1.1.1.0 | LREU_RS08665 and LREU_RS05215 | -
rxn05373_c0: 10-methyl-3-hydroxy-dodecanoyl-ACP hydro-lyase | 10-methyl-3-hydroxy-dodecanoyl-ACP => H2O + 10-methyl-trans-dodec-2-enoyl-ACP | cytosol | 4.2.1.0 | - | -
rxn05436_c0: 10-methyl-trans-dodec-2-enoyl-ACP:NAD+ oxidoreductase (A-specific) | NADH + H+ + 10-methyl-trans-dodec-2-enoyl-ACP => NAD + 10-methyl-dodecanoyl-ACP | cytosol | 1.3.1.0 | LREU_RS05180 | -
rxn05375_c0: 10-methyl-dodecanoyl-ACP:malonyl-[acyl-carrier-protein] C-acyltransferase (decarboxylating) | Malonyl-acyl-carrierprotein- + 10-methyl-dodecanoyl-ACP => CO2 + ACP + 12-methyl-3-oxo-tetra-decanoyl-ACP | cytosol | 2.3.1.0 | LREU_RS05210 and LREU_RS05230 | -
rxn05376_c0: 12-methyl-3-oxo-tetra-decanoyl-ACP:NADP+ oxidoreductase | NADPH + H+ + 12-methyl-3-oxo-tetra-decanoyl-ACP <=> NADP + 12-methyl-3-hydroxy-tetra-decanoyl-ACP | cytosol | 1.1.1.0 | LREU_RS08665 and LREU_RS05215 | -
rxn05377_c0: 12-methyl-3-hydroxy-tetra-decanoyl-ACP hydro-lyase | 12-methyl-3-hydroxy-tetra-decanoyl-ACP => H2O + 12-methyl-trans-tetra-dec-2-enoyl-ACP | cytosol | 4.2.1.0 | - | -
rxn05437_c0: 12-methyl-trans-tetra-dec-2-enoyl-ACP:NAD+ oxidoreductase (A-specific) | NADH + H+ + 12-methyl-trans-tetra-dec-2-enoyl-ACP => NAD + 12-methyl-tetra-decanoyl-ACP | cytosol | 1.3.1.0 | LREU_RS05180 | -
rxn05379_c0: 12-methyl-tetra-decanoyl-ACP:malonyl-[acyl-carrier-protein] C-acyltransferase (decarboxylating) | Malonyl-acyl-carrierprotein- + 12-methyl-tetra-decanoyl-ACP => CO2 + ACP + 14-methyl-3-oxo-hexa-decanoyl-ACP | cytosol | 2.3.1.0 | LREU_RS05210 and LREU_RS05230 | -
rxn05380_c0: 14-methyl-3-oxo-hexa-decanoyl-ACP:NADP+ oxidoreductase | NADPH + H+ + 14-methyl-3-oxo-hexa-decanoyl-ACP <=> NADP + 14-methyl-3-hydroxy-hexa-decanoyl-ACP | cytosol | 1.1.1.0 | LREU_RS08665 and LREU_RS05215 | -
rxn05381_c0: 14-methyl-3-hydroxy-hexa-decanoyl-ACP hydro-lyase | 14-methyl-3-hydroxy-hexa-decanoyl-ACP => H2O + 14-methyl-trans-hexa-dec-2-enoyl-ACP | cytosol | 4.2.1.0 | - | -
rxn05438_c0: 14-methyl-trans-hexa-dec-2-enoyl-ACP:NAD+ oxidoreductase (A-specific) | NADH + H+ + 14-methyl-trans-hexa-dec-2-enoyl-ACP => NAD + 14-methyl-hexa-decanoyl-ACP | cytosol | 1.3.1.0 | LREU_RS05180 | -
rxn13783_c0: DNA replication | => DNA replication | cytosol | - | LREU_RS06155 and LREU_RS04180 and LREU_RS00025 and LREU_RS04185 and LREU_RS01705 and LREU_RS04020 and LREU_RS00005 and LREU_RS04165 and LREU_RS04045 and LREU_RS07580 and LREU_RS03485 and LREU_RS00010 and LREU_RS04050 and LREU_RS06080 and LREU_RS06505 and LREU_RS07585 and LREU_RS01735 and LREU_RS03730 and LREU_RS00040 and LREU_RS00030 and LREU_RS03980 and LREU_RS04095 | -
rxn12637_c0: aminopeptidase | H2O + gly-asp-L <=> Glycine + L-Aspartate | cytosol | 3.4.13.18 | LREU_RS07285 or LREU_RS06230 | -
rxn12846_c0: Gly-Phe aminopeptidase | H2O + Gly-Phe <=> Glycine + L-Phenylalanine | cytosol | 3.4.11.2 | LREU_RS07285 or LREU_RS06230 | -
rxn12641_c0: aminopeptidase | H2O + L-alanylglycine <=> Glycine + L-Alanine | cytosol | 3.4.13.18 | LREU_RS07285 or LREU_RS06230 | -
rxn12847_c0: Gly-Try aminopeptidase | H2O + Gly-Tyr <=> Glycine + L-Tyrosine | cytosol | 3.4.11.2 | LREU_RS07285 or LREU_RS06230 | -
rxn12646_c0: aminopeptidase | H2O + Gly-Gln <=> Glycine + L-Glutamine | cytosol | 3.4.13.18 | LREU_RS07285 or LREU_RS06230 | -
rxn12844_c0: Gly-Cys aminopeptidase | H2O + Gly-Cys <=> Glycine + L-Cysteine | cytosol | 3.4.11.2 | LREU_RS07285 or LREU_RS06230 | -
rxn12634_c0: methionyl aminopeptidase | H2O + gly-glu-L <=> L-Glutamate + Glycine | cytosol | - | LREU_RS07285 or LREU_RS06230 | -
rxn01210_c0: 10-Formyltetrahydrofolate:L-glutamate ligase (ADP-forming) | ATP + L-Glutamate + 10-Formyltetrahydrofolate => ADP + Phosphate + H+ + 10-Formyl-THF-L-glutamate | cytosol | 6.3.2.12, 6.3.2.17 | LREU_RS06685 and LREU_RS02660 | -
rxn12640_c0: methionyl aminopeptidase | H2O + ala-L-glu-L <=> L-Glutamate + L-Alanine | cytosol | - | LREU_RS07285 or LREU_RS06230 | -
rxn02339_c0: 4-Hydroxy-L-glutamate:2-oxoglutarate aminotransferase | 2-Oxoglutarate + 4-Hydroxy-L-glutamate <=> L-Glutamate + 4-Hydroxy-2-oxoglutarate | cytosol | 2.6.1.23 | LREU_RS07280 and LREU_RS00225 and LREU_RS06295 and LREU_RS10025 and LREU_RS09935 | -
rxn12644_c0: methionyl aminopeptidase | H2O + ala-L-Thr-L <=> L-Alanine + L-Threonine | cytosol | - | LREU_RS07285 or LREU_RS06230 | -
rxn12639_c0: aminopeptidase | H2O + Ala-Gln <=> L-Alanine + L-Glutamine | cytosol | 3.4.13.18 | LREU_RS07285 or LREU_RS06230 | -
rxn12633_c0: aminopeptidase | H2O + ala-L-asp-L <=> L-Alanine + L-Aspartate | cytosol | 3.4.13.18 | LREU_RS07285 or LREU_RS06230 | -
rxn12642_c0: aminopeptidase | H2O + Ala-His <=> L-Alanine + L-Histidine | cytosol | 3.4.13.18 | LREU_RS07285 or LREU_RS06230 | -
rxn12636_c0: methionyl aminopeptidase | H2O + H+ + met-L-ala-L <=> L-Alanine + L-Methionine | cytosol | - | LREU_RS07285 or LREU_RS06230 | -
rxn12635_c0: aminopeptidase | H2O + Gly-Met <=> Glycine + L-Methionine | cytosol | 3.4.13.18 | LREU_RS07285 or LREU_RS06230 | -
rxn12845_c0: Gly-Leu aminopeptidase | H2O + Gly-Leu <=> Glycine + L-Leucine | cytosol | 3.4.11.2 | LREU_RS07285 or LREU_RS06230 | -
rxn12645_c0: methionyl aminopeptidase | H2O + gly-asn-L <=> Glycine + L-Asparagine | cytosol | - | LREU_RS07285 or LREU_RS06230 | -
rxn11258_c0: para-aminobenzoate synthetase component II | L-Glutamine + Chorismate => Pyruvate + L-Glutamate + H+ + ABEE | cytosol | - | - | -
rxn02185_c0: 2-Acetolactate pyruvate-lyase (carboxylating) | TPP + ALCTT <=> Pyruvate + 2-Hydroxyethyl-ThPP | cytosol | 2.2.1.6 | LREU_RS00665 | -
rxn10304_c0: isopentadecanoyl-lipoteichoic acid synthesis (n=24), linked, glucose substituted | 24 UDP-glucose + Isopentadecanoyllipoteichoic acid (n=24), linked, unsubstituted <=> 24 UDP + Isopentadecanoyllipoteichoic acid (n=24), linked, glucose substituted | cytosol | 2.4.1.52 | LREU_RS06575 and LREU_RS00415 and LREU_RS00410 | -
rxn10317_c0: myristoyl-lipoteichoic acid synthesis (n=24), unlinked, D-alanine substituted | 24 ATP + 24 D-Alanine + Myristoyllipoteichoic acid (n=24), linked, unsubstituted => 24 PPi + 24 AMP + 50 H+ + Myristoyllipoteichoic acid (n=24), linked, D-alanine substituted | cytosol | - | LREU_RS01275 | -
rxn02113_c0: 2-Acetolactate carboxy-lyase | H+ + ALCTT => CO2 + ACTN | cytosol | 4.1.1.5 | LREU_RS00670 | -
rxn10060_c0: NAD kinase (dTTP) | NAD + TTP <=> NADP + H+ + dTDP | cytosol | 2.7.1.23 | LREU_RS03095 | -
rxn12638_c0: methionyl aminopeptidase | H2O + gly-pro-L => Glycine + L-Proline | cytosol | - | LREU_RS07285 or LREU_RS06230 | -
rxn05229_c0: NCAIR synthetase and NCAIR mutase | ATP + H2CO3 + AIR => ADP + Phosphate + H+ + 5'-Phosphoribosyl-4-carboxy-5-aminoimidazole | cytosol | - | LREU_RS07590 and LREU_RS00680 and LREU_RS00675 | -
rxn10322_c0: isopentadecanoyl-lipoteichoic acid synthesis (n=24), unlinked, D-alanine substituted | 24 ATP + 24 D-Alanine + Isopentadecanoyllipoteichoic acid (n=24), linked, unsubstituted => 24 PPi + 24 AMP + 48 H+ + Isopentadecanoyllipoteichoic acid (n=24), linked, D-alanine substituted | cytosol | - | LREU_RS01275 | -
rxn05450_c0: 14-methyl-trans-pentadec-2-enoyl-ACP:NAD+ oxidoreductase (A-specific) | NADH + H+ + 14-methyl-trans-pentadec-2-enoyl-ACP => NAD + 14-methyl-pentadecanoyl-ACP | cytosol | 1.3.1.0 | LREU_RS05180 | -
rxn06673_c0: Acetyl-CoA:carbon-dioxide ligase (ADP-forming) | Acetyl-CoA + Carboxybiotin-carboxyl-carrier protein => Malonyl-CoA + Holo-[carboxylase] | cytosol | 6.4.1.2 | LREU_RS05190 and LREU_RS05185 | -
rxn05448_c0: 10-methyl-trans-undec-2-enoyl-ACP:NAD+ oxidoreductase (A-specific) | NADH + H+ + 10-methyl-trans-undec-2-enoyl-ACP => NAD + 10-methyl-undecanoyl-ACP | cytosol | 1.3.1.0 | LREU_RS05180 | -
rxn05425_c0: 10-methyl-undecanoyl-ACP:malonyl-[acyl-carrier-protein] C-acyltransferase (decarboxylating) | Malonyl-acyl-carrierprotein- + 10-methyl-undecanoyl-ACP => CO2 + ACP + 12-methyl-3-oxo-tridecanoyl-ACP | cytosol | 2.3.1.0 | LREU_RS05210 and LREU_RS05230 | -
rxn05426_c0: 12-methyl-3-oxo-tridecanoyl-ACP:NADP+ oxidoreductase | NADPH + H+ + 12-methyl-3-oxo-tridecanoyl-ACP <=> NADP + 12-methyl-3-hydroxy-tridecanoyl-ACP | cytosol | 1.1.1.0 | LREU_RS08665 and LREU_RS05215 | -
rxn05446_c0: 6-methyl-trans-hept-2-enoyl-ACP:NAD+ oxidoreductase (A-specific) | NADH + H+ + 6-methyl-trans-hept-2-enoyl-ACP => NAD + 6-methyl-heptanoyl-ACP | cytosol | 1.3.1.0 | LREU_RS05180 | -
rxn05417_c0: 6-methyl-heptanoyl-ACP:malonyl-[acyl-carrier-protein] C-acyltransferase (decarboxylating) | Malonyl-acyl-carrierprotein- + 6-methyl-heptanoyl-ACP => CO2 + ACP + 8-methyl-3-oxo-nonanoyl-ACP | cytosol | 2.3.1.0 | LREU_RS05210 and LREU_RS05230 | -
rxn05418_c0: 8-methyl-3-oxo-nonanoyl-ACP:NADP+ oxidoreductase | NADPH + H+ + 8-methyl-3-oxo-nonanoyl-ACP <=> NADP + 8-methyl-3-hydroxy-nonanoyl-ACP | cytosol | 1.1.1.0 | LREU_RS08665 and LREU_RS05215 | -
rxn09562_c0: guanylate kinase (GMP:dATP) | H+ + dATP + GMP <=> GDP + dADP | cytosol | - | LREU_RS06170 and LREU_RS08560 | -
rxn01259_c0: Isomaltose 6-alpha-D-glucanohydrolase | H2O + Brachiose => 2 D-Glucose | cytosol | 3.2.1.10 | LREU_RS00425 | -
rxn13784_c0: RNA transcription | => RNA transcription | cytosol | - | LREU_RS07815 and LREU_RS03740 and LREU_RS07645 and LREU_RS00105 and LREU_RS00110 and LREU_RS06085 and LREU_RS03985 and LREU_RS04105 and LREU_RS06045 and LREU_RS10085 and LREU_RS07820 | -
rxn10321_c0: isotetradecanoyl-lipoteichoic acid synthesis (n=24), unlinked, D-alanine substituted | 24 ATP + 24 D-Alanine + Isotetradecanoyllipoteichoic acid (n=24), linked, unsubstituted => 24 PPi + 24 AMP + 48 H+ + Isotetradecanoyllipoteichoic acid (n=24), linked, D-alanine substituted | cytosol | - | LREU_RS01275 | -
rxn12643_c0: aminopeptidase | H2O + Ala-Leu => L-Alanine + L-Leucine | cytosol | 3.4.13.18 | LREU_RS07285 or LREU_RS06230 | -
rxn10299_c0: myristoyl-lipoteichoic acid synthesis (n=24), linked, glucose substituted | 24 UDP-glucose + Myristoyllipoteichoic acid (n=24), linked, unsubstituted <=> 24 UDP + Myristoyllipoteichoic acid (n=24), linked, glucose substituted | cytosol | 2.4.1.52 | LREU_RS06575 and LREU_RS00410 and LREU_RS00415 | -
rxn13782_c0: Protein biosynthesis | => Protein biosynthesis | cytosol | - | LREU_RS07780 and LREU_RS07705 and LREU_RS03680 and LREU_RS07650 and LREU_RS06490 and LREU_RS07730 and LREU_RS07710 and LREU_RS07640 and LREU_RS00045 and LREU_RS00035 and LREU_RS07570 and LREU_RS07610 and LREU_RS03970 and LREU_RS06495 and LREU_RS06250 and LREU_RS06035 and LREU_RS07565 and LREU_RS07725 and LREU_RS07765 and LREU_RS06440 and LREU_RS09810 and LREU_RS07755 and LREU_RS03490 and LREU_RS01645 and LREU_RS09620 and LREU_RS06240 and LREU_RS07795 and LREU_RS01640 and LREU_RS03910 and LREU_RS00495 and LREU_RS01385 and LREU_RS07720 and LREU_RS01050 and LREU_RS06060 and LREU_RS07680 and LREU_RS07655 and LREU_RS07745 and LREU_RS03975 and LREU_RS06645 and LREU_RS06150 and LREU_RS02630 and LREU_RS00745 and LREU_RS07700 and LREU_RS07750 and LREU_RS07735 and LREU_RS06300 and LREU_RS07615 and LREU_RS09695 and LREU_RS02775 and LREU_RS07685 and LREU_RS07695 and LREU_RS03495 and LREU_RS03245 and LREU_RS09530 and LREU_RS07760 and LREU_RS01590 and LREU_RS10090 and LREU_RS03890 and LREU_RS07560 and LREU_RS02610 and LREU_RS07660 and LREU_RS01195 and LREU_RS01080 and LREU_RS06780 and LREU_RS06380 and LREU_RS00055 and LREU_RS07775 and LREU_RS06345 and LREU_RS07715 and LREU_RS06385 and LREU_RS06115 and LREU_RS01360 and LREU_RS07740 and LREU_RS07800 and LREU_RS01620 and LREU_RS07690 and LREU_RS07770 and LREU_RS05660 | -
rxn10316_c0: palmitoyl-lipoteichoic acid synthesis (n=24), unlinked, D-alanine substituted | 24 ATP + 24 D-Alanine + Palmitoyllipoteichoic acid (n=24), linked, unsubstituted => 24 PPi + 24 AMP + 48 H+ + Palmitoyllipoteichoic acid (n=24), linked, D-alanine substituted | cytosol | - | LREU_RS01275 | -
rxn10324_c0: isohexadecanoyl-lipoteichoic acid synthesis (n=24), unlinked, D-alanine substituted | 24 ATP + 24 D-Alanine + Isohexadecanoyllipoteichoic acid (n=24), linked, unsubstituted => 24 PPi + 24 AMP + 48 H+ + Isohexadecanoyllipoteichoic acid (n=24), linked, D-alanine substituted | cytosol | - | LREU_RS01275 | -
rxn09989_c0: Maltodextrin glucosidase (dextrin) | 5 H2O + Dextrin => 6 D-Glucose | cytosol | - | LREU_RS00425 | -
rxn10305_c0: anteisopentadecanoyl-lipoteichoic acid synthesis (n=24), linked, glucose substituted | 24 UDP-glucose + Anteisopentadecanoyllipoteichoic acid (n=24), linked, unsubstituted <=> 24 UDP + Anteisopentadecanoyllipoteichoic acid (n=24), linked, glucose substituted | cytosol | 2.4.1.52 | LREU_RS06575 and LREU_RS00410 and LREU_RS00415 | -
rxn05460_c0: 3-Oxooctodecanoyl-ACP:malonyl-[acyl-carrier-protein] C-acyltransferase (decarboxylating) | hexadecanoyl-acp + Malonyl-acyl-carrierprotein- => CO2 + ACP + 3-Oxooctodecanoyl-ACP | cytosol | 2.3.1.0 | LREU_RS05210 and LREU_RS05230 | -
rxn05461_c0: 3-Hydroxyoctodecanoyl-ACP:NADP+ oxidoreductase | NADPH + H+ + 3-Oxooctodecanoyl-ACP <=> NADP + 3-Hydroxyoctodecanoyl-ACP | cytosol | 1.1.1.0 | LREU_RS08665 and LREU_RS05215 | -
rxn04132_c0: rxn04132 | H2O + 5-Hydroxyisourate => CO2 + H+ + (R)-Allantoin | cytosol | - | - | -
rxn10323_c0: anteisopentadecanoyl-lipoteichoic acid synthesis (n=24), unlinked, D-alanine substituted | 24 ATP + 24 D-Alanine + Anteisopentadecanoyllipoteichoic acid (n=24), linked, unsubstituted => 24 PPi + 24 AMP + 47 H+ + Anteisopentadecanoyllipoteichoic acid (n=24), linked, D-alanine substituted | cytosol | - | LREU_RS01275 | -
rxn00559_c0: D-mannose-6-phosphate aldose-ketose-isomerase | D-mannose-6-phosphate <=> D-fructose-6-phosphate | cytosol | 5.3.1.8 | LREU_RS08260 and LREU_RS08255 | -
rxn00558_c0: D-glucose-6-phosphate aldose-ketose-isomerase | D-glucose-6-phosphate <=> D-fructose-6-phosphate | cytosol | 5.3.1.9 | LREU_RS02185 | -
rxn10303_c0: isotetradecanoyl-lipoteichoic acid synthesis (n=24), linked, glucose substituted | 24 UDP-glucose + Isotetradecanoyllipoteichoic acid (n=24), linked, unsubstituted <=> 24 UDP + Isotetradecanoyllipoteichoic acid (n=24), linked, glucose substituted | cytosol | 2.4.1.52 | LREU_RS06575 and LREU_RS00415 and LREU_RS00410 | -
rxn05445_c0: 4-methyl-trans-pent-2-enoyl-ACP:NAD+ oxidoreductase (A-specific) | NADH + H+ + 4-methyl-trans-pent-2-enoyl-ACP => NAD + 4-methyl-pentanoyl-ACP | cytosol | 1.3.1.0 | LREU_RS05180 | -
rxn05413_c0: 4-methyl-pentanoyl-ACP:malonyl-[acyl-carrier-protein] C-acyltransferase (decarboxylating) | Malonyl-acyl-carrierprotein- + 4-methyl-pentanoyl-ACP => CO2 + ACP + 6-methyl-3-oxo-heptanoyl-ACP | cytosol | 2.3.1.0 | LREU_RS05210 and LREU_RS05230 | -
rxn05414_c0: 6-methyl-3-oxo-heptanoyl-ACP:NADP+ oxidoreductase | NADPH + H+ + 6-methyl-3-oxo-heptanoyl-ACP <=> NADP + 6-methyl-3-hydroxy-heptanoyl-ACP | cytosol | 1.1.1.0 | LREU_RS08665 and LREU_RS05215 | -
rxn05449_c0: 12-methyl-trans-tridec-2-enoyl-ACP:NAD+ oxidoreductase (A-specific) | NADH + H+ + 12-methyl-trans-tridec-2-enoyl-ACP => NAD + 12-methyl-tridecanoyl-ACP | cytosol | 1.3.1.0 | LREU_RS05180 | -
rxn05429_c0: 12-methyl-tridecanoyl-ACP:malonyl-[acyl-carrier-protein] C-acyltransferase (decarboxylating) | Malonyl-acyl-carrierprotein- + 12-methyl-tridecanoyl-ACP => CO2 + ACP + 14-methyl-3-oxo-pentadecanoyl-ACP | cytosol | 2.3.1.0 | LREU_RS05210 and LREU_RS05230 | -
rxn05430_c0: 14-methyl-3-oxo-pentadecanoyl-ACP:NADP+ oxidoreductase | NADPH + H+ + 14-methyl-3-oxo-pentadecanoyl-ACP <=> NADP + 14-methyl-3-hydroxy-pentadecanoyl-ACP | cytosol | 1.1.1.0 | LREU_RS08665 and LREU_RS05215 | -
rxn00743_c0: Glycerone phosphate phosphohydrolase (alkaline optimum) | H2O + Glycerone-phosphate => Phosphate + Glycerone | cytosol | 3.1.3.1, 3.1.3.2 | LREU_RS09230 | -
rxn10202_c0: glycerol-3-phosphate: acyl-coa acyltransferase (16:0) | H+ + Glycerol-3-phosphate + Palmitoyl-CoA => CoA + 1-hexadecanoyl-sn-glycerol 3-phosphate | cytosol | 2.3.1.15 | LREU_RS06095 and LREU_RS04175 | -
rxn10211_c0: palmitoyl-1-acylglycerol-3-phosphate O-acyltransferase | Palmitoyl-CoA + 1-hexadecanoyl-sn-glycerol 3-phosphate => CoA + 1,2-dihexadecanoyl-sn-glycerol 3-phosphate | cytosol | 2.3.1.51 | LREU_RS03660 | -
rxn10306_c0: isohexadecanoyl-lipoteichoic acid synthesis (n=24), linked, glucose substituted | 24 UDP-glucose + Isohexadecanoyllipoteichoic acid (n=24), linked, unsubstituted <=> 24 UDP + Isohexadecanoyllipoteichoic acid (n=24), linked, glucose substituted | cytosol | 2.4.1.52 | LREU_RS06575 and LREU_RS00415 and LREU_RS00410 | -
rxn01241_c0: Dihydrolipoamide:NAD+ oxidoreductase | NAD + Dihydrolipoamide <=> NADH + H+ + Lipoamide | cytosol | 1.8.1.4 | LREU_RS03425 or LREU_RS00905 | -
rxn05447_c0: 8-methyl-trans-non-2-enoyl-ACP:NAD+ oxidoreductase (A-specific) | NADH + H+ + 8-methyl-trans-non-2-enoyl-ACP => NAD + 8-methyl-nonanoyl-ACP | cytosol | 1.3.1.0 | LREU_RS05180 | -
rxn05421_c0: 8-methyl-nonanoyl-ACP:malonyl-[acyl-carrier-protein] C-acyltransferase (decarboxylating) | Malonyl-acyl-carrierprotein- + 8-methyl-nonanoyl-ACP => CO2 + ACP + 10-methyl-3-oxo-undecanoyl-ACP | cytosol | 2.3.1.0 | LREU_RS05210 and LREU_RS05230 | -
rxn05422_c0: 10-methyl-3-oxo-undecanoyl-ACP:NADP+ oxidoreductase | NADPH + H+ + 10-methyl-3-oxo-undecanoyl-ACP <=> NADP + 10-methyl-3-hydroxy-undecanoyl-ACP | cytosol | 1.1.1.0 | LREU_RS08665 and LREU_RS05215 | -
rxn04133_c0: rxn04133 | H2O + 5-Hydroxyisourate => CO2 + H+ + Allantoin | cytosol | - | - | -
rxn00231_c0: Acetamide amidohydrolase | H2O + Acetamide => NH3 + Acetate | cytosol | 3.5.1.4 | LREU_RS01815 | -
rxn05464_c0: trans-Octodec-2-enoyl-ACP:NAD+ oxidoreductase (A-specific) | NADH + H+ + trans-Octodec-2-enoyl-ACP => NAD + Octodecanoyl-ACP | cytosol | 1.3.1.0 | LREU_RS05180 | -
rxn02268_c0: (S)-2-methylbutanoyl-CoA:oxygen 2,3-oxidoreductase | 2 H2O + 2 Tiglyl-CoA => O2 + 2 2-Methylbutyryl-CoA | cytosol | 1.3.99.2 | - | -
rxn09888_c0: cytosine 5-methyltransferase | S-Adenosyl-homocysteine + H+ + 5-Methylcytosine => S-Adenosyl-L-methionine + Cytosine | cytosol | 2.1.1.37 | - | -
rxn13085_c0: Spermidine synthase | S-Adenosyl-L-methionine + Putrescine => CO2 + 5-Methylthioadenosine + Spermidine | cytosol | - | - | -
rxn10282_c0: stearoyl-UDP-glucosyltransferase (monoglucosyl) | UDP-glucose + 1,2-Diacyl-sn-glycerol dioctadecanoyl => UDP + Monoglucosyl-1,2 distearoylglycerol | cytosol | - | - | -
rxn10273_c0: stearoyl-UDP-glucosyltransferase (diglucosyl) | UDP-glucose + Monoglucosyl-1,2 distearoylglycerol => UDP + Diglucosyl-1,2 distearoylglycerol | cytosol | - | - | -
rxn10291_c0: stearoyl-lipoteichoic acid synthesis (n=24), linked, unsubstituted | 24 CDPglycerol + Diglucosyl-1,2 distearoylglycerol => 24 CMP + 24 H+ + Stearoyllipoteichoic acid (n=24), linked, unsubstituted | cytosol | 2.7.8.12 | - | -
rxn10300_c0: stearoyl-lipoteichoic acid synthesis (n=24), linked, glucose substituted | 24 UDP-glucose + Stearoyllipoteichoic acid (n=24), linked, unsubstituted <=> 24 UDP + Stearoyllipoteichoic acid (n=24), linked, glucose substituted | cytosol | 2.4.1.52 | LREU_RS06575 and LREU_RS00410 and LREU_RS00415 | -
rxn10318_c0: stearoyl-lipoteichoic acid synthesis (n=24), unlinked, D-alanine substituted | 24 ATP + 24 D-Alanine + Stearoyllipoteichoic acid (n=24), linked, unsubstituted => 24 PPi + 24 AMP + 48 H+ + Stearoyllipoteichoic acid (n=24), linked, D-alanine substituted | cytosol | - | LREU_RS01275 | -
rxn10309_c0: stearoyl-lipoteichoic acid synthesis (n=24), linked, N-acetylglucosamine substituted | 24 UDP-N-acetylglucosamine + Stearoyllipoteichoic acid (n=24), linked, unsubstituted => 24 UDP + Stearoyllipoteichoic acid (n=24), linked, N-acetyl-D-glucosamine | cytosol | 2.7.8.- | - | -
rxn12224_c0: 2-octaprenyl-6-methoxyphenol hydroxylase | O2 + 2-Octaprenyl-6-methoxyphenol => H2O + 2-Octaprenyl-6-methoxy-1,4-benzoquinone | cytosol | - | - | -
rxn12008_c0: rxn12008 | Isopentenyldiphosphate + all-trans-Heptaprenyl diphosphate => PPi + H+ + Farnesylfarnesylgeraniol | cytosol | 2.5.1.- | - | -
rxn00137_c0: Adenosine 3',5'-bisphosphate 3'-phosphohydrolase | H2O + Adenosine 3-5-bisphosphate => Phosphate + AMP | cytosol | 3.1.3.7 | - | -
rxn01072_c0: Ethanolamine:oxygen oxidoreductase (deaminating) | NH3 + H2O2 + Glycolaldehyde => H2O + O2 + Aminoethanol | cytosol | 1.4.3.8 | - | -
rxn12225_c0: 2-octaprenylphenol hydroxylase | O2 + 2 2-Octaprenylphenol => 2 2-Octaprenyl-6-hydroxyphenol | cytosol | - | - | -
rxn10283_c0: isoheptadecanoyl-UDP-glucosyltransferase (monoglucosyl) | UDP-glucose + 1,2-Diisoheptadecanoyl-sn-glycerol => UDP + Monoglucosyl-1,2 diisoheptadecanoylglycerol | cytosol | - | - | -
rxn10274_c0: isoheptadecanoyl-UDP-glucosyltransferase (diglucosyl) | UDP-glucose + Monoglucosyl-1,2 diisoheptadecanoylglycerol => UDP + Diglucosyl-1,2 diisoheptadecanoylglycerol | cytosol | - | - | -
rxn10292_c0: isoheptadecanoyl-lipoteichoic acid synthesis (n=24), linked, unsubstituted | 24 CDPglycerol + Diglucosyl-1,2 diisoheptadecanoylglycerol => 24 CMP + 24 H+ + Isoheptadecanoyllipoteichoic acid (n=24), linked, unsubstituted | cytosol | 2.7.8.12 | - | -
rxn10301_c0: isoheptadecanoyl-lipoteichoic acid synthesis (n=24), linked, glucose substituted | 24 UDP-glucose + Isoheptadecanoyllipoteichoic acid (n=24), linked, unsubstituted <=> 24 UDP + Isoheptadecanoyllipoteichoic acid (n=24), linked, glucose substituted | cytosol | 2.4.1.52 | LREU_RS06575 and LREU_RS00410 and LREU_RS00415 | -
rxn10319_c0: isoheptadecanoyl-lipoteichoic acid synthesis (n=24), unlinked, D-alanine substituted | 24 ATP + 24 D-Alanine + Isoheptadecanoyllipoteichoic acid (n=24), linked, unsubstituted => 24 PPi + 24 AMP + 48 H+ + Isoheptadecanoyllipoteichoic acid (n=24), linked, D-alanine substituted | cytosol | - | LREU_RS01275 | -
rxn10310_c0: isoheptadecanoyl-lipoteichoic acid synthesis (n=24), linked, N-acetylglucosamine substituted | 24 UDP-N-acetylglucosamine + Isoheptadecanoyllipoteichoic acid (n=24), linked, unsubstituted => 24 UDP + Isoheptadecanoyllipoteichoic acid (n=24), linked, N-acetyl-D-glucosamine | cytosol | 2.7.8.- | - | -
rxn10197_c0: TECA4S | H2O + 30 UDP-glucose + 30 UDP-N-acetyl-D-galactosamine => 30 UDP + 30 H+ + 30 UMP + tcam | cytosol | - | - | -
rxn10192_c0: CDP-glycerol:poly(glycerophosphate) glycerophosphotransferase | 45 CDPglycerol + N-Acetyl-beta-D-mannosaminyl-1,4-N-acetyl-D- glucosaminyldiphosphoundecaprenol => 45 CMP + 45 H+ + Prenol-45n teichoic acid | cytosol | 2.7.8.12 | - | -
rxn10193_c0: Poly(glycerol-phosphate) alpha-glucosyltransferase | 45 UDP-glucose + Prenol-45n teichoic acid <=> 45 UDP + Prenol-45n teichoic acid-glucose substituted | cytosol | 2.4.1.52 | LREU_RS06575 and LREU_RS00410 and LREU_RS00415 | -
rxn10191_c0: D-alanine-poly(phosphoribitol) ligase | 45 ATP + 45 D-Alanine + Prenol-45n teichoic acid => 45 PPi + 45 AMP + 90 H+ + Prenol-45n teichoic acid-alanine substituted | cytosol | 6.1.1.13 | LREU_RS01285 and LREU_RS01280 and LREU_RS01290 and LREU_RS01275 | -
rxn10284_c0: anteisoheptadecanoyl-UDP-glucosyltransferase (monoglucosyl) | UDP-glucose + 1,2-Dianteisoheptadecanoyl-sn-glycerol => UDP + Monoglucosyl-1,2 dianteisoheptadecanoylglycerol | cytosol | - | - | -
rxn10275_c0: anteisoheptadecanoyl-UDP-glucosyltransferase (diglucosyl) | UDP-glucose + Monoglucosyl-1,2 dianteisoheptadecanoylglycerol => UDP + Diglucosyl-1,2 dianteisoheptadecanoylglycerol | cytosol | - | - | -
rxn10293_c0: anteisoheptadecanoyl-lipoteichoic acid synthesis (n=24), linked, unsubstituted | 24 CDPglycerol + Diglucosyl-1,2 dianteisoheptadecanoylglycerol => 24 CMP + 24 H+ + Anteisoheptadecanoyllipoteichoic acid (n=24), linked, unsubstituted | cytosol | 2.7.8.12 | - | -
rxn10302_c0: anteisoheptadecanoyl-lipoteichoic acid synthesis (n=24), linked, glucose substituted | 24 UDP-glucose + Anteisoheptadecanoyllipoteichoic acid (n=24), linked, unsubstituted <=> 24 UDP + Anteisoheptadecanoyllipoteichoic acid (n=24), linked, glucose substituted | cytosol | 2.4.1.52 | LREU_RS06575 and LREU_RS00410 and LREU_RS00415 | -
rxn10320_c0: anteisoheptadecanoyl-lipoteichoic acid synthesis (n=24), unlinked, D-alanine substituted | 24 ATP + 24 D-Alanine + Anteisoheptadecanoyllipoteichoic acid (n=24), linked, unsubstituted => 24 PPi + 24 AMP + 48 H+ + Anteisoheptadecanoyllipoteichoic acid (n=24), linked, D-alanine substituted | cytosol | - | LREU_RS01275 | -
rxn10311_c0: anteisoheptadecanoyl-lipoteichoic acid synthesis (n=24), linked, N-acetylglucosamine substituted | 24 UDP-N-acetylglucosamine + Anteisoheptadecanoyllipoteichoic acid (n=24), linked, unsubstituted => 24 UDP + Anteisoheptadecanoyllipoteichoic acid (n=24), linked, N-acetyl-D-glucosamine | cytosol | 2.7.8.- | - | -
rxn12239_c0: 4-hydroxy-benzyl-alcohol dehydrogenase | NAD + 4-Hydroxy-benzylalcohol => NADH + H+ + p-Hydroxybenzaldehyde | cytosol | - | - | -
rxn01369_c0: 2-Deoxyuridine,2-oxoglutarate:oxygen oxidoreductase (2'-hydroxylating) | CO2 + Succinate + Uridine => O2 + 2-Oxoglutarate + Deoxyuridine | cytosol | 1.14.11.3 | - | -
rxn12220_c0: coproporphyrinogen oxidase | 2 O2 + 2 H+ + CoproporphyrinogenIII => 2 CO2 + 2 H2O2 + ProtoporphyrinogenIX | cytosol | - | - | -
rxn00703_c0: alpha-D-Glucose-1-phosphate:alpha-D-glucose-1-phosphate 4-alpha-D-glucosyltransferase (dephosphorylating) | 2 Phosphate + Maltose => H2O + 2 Glucose-1-phosphate | cytosol | 2.4.1.139 | - | -
rxn07438_c0: peptide-methionine:thioredoxin-disulfide S-oxidoreductase | H2O + trdox + Peptide-L-methionine <=> trdrd + Peptide-L-methionine (R)-S-oxide | cytosol | 1.8.4.12 | LREU_RS00965 | -
rxn09296_c0: hydrogen peroxide reductase (thioredoxin) | H2O2 + trdrd => 2 H2O + trdox | cytosol | 1.11.1.- | LREU_RS02805 and LREU_RS09495 | -
rxn11676_c0: acetyl-phosphate ammonia:thioredoxin disulfide oxidoreductase(glycine-forming) | H2O + NH3 + Acetylphosphate + trdox => Phosphate + Glycine + H+ + trdrd | cytosol | 1.21.4.2 | - | -